A KEGG organism pathway
Organism: Microbacterium sp. J1-1 (Prokaryotes > Bacteria > Actinomycetota > Microbacterium)
The steps and any description are KEGG's general ones. This genome's genes are matched to them by orthology.
Only part of this genome's gene assignments is listed here.

Reactions
* Ammonia => L-Glutamine. ATP + L-Glutamate + Ammonia <=> ADP + Orthophosphate + L-Glutamine (R00253, EC 6.3.1.2). Catalysed by glutamine synthetase: glnA (LRQ07_09380), glnA (LRQ07_09400).
* L-Glutamate <=> Ammonia. L-Glutamate + NADP+ + H2O <=> 2-Oxoglutarate + Ammonia + NADPH + H+ (R00248, EC 1.4.1.13, 1.4.1.4). Catalysed by glutamate dehydrogenase (NADP+): gdhA (LRQ07_05640); glutamate synthase (NADPH) large chain: gltB (LRQ07_08780).
* L-Glutamine => L-Glutamate. 2 L-Glutamate + NADP+ <=> L-Glutamine + 2-Oxoglutarate + NADPH + H+ (R00114, EC 1.4.1.13). Catalysed by glutamate synthase (NADPH) large chain: gltB.

This pathway is Nitrogen metabolism - Microbacterium sp. J1-1.
KEGG pathway micj00910
Class: Metabolism > Energy metabolism

The biological process of the nitrogen cycle is a complex interplay among different microorganisms catalyzing different reactions, where nitrogen is found in various oxidation states ranging from +5 in nitrate to -3 in ammonia. The core nitrogen cycle involves four reduction pathways and two oxidation pathways. Nitrogen fixation is the process of reducing atmospheric molecular nitrogen to ammonia, a biologically useful reduced form incorporated into amino acids and other vital compounds. The ability of fixing atmospheric nitrogen by the nitrogenase enzyme complex is present in restricted prokaryotes (diazotrophs). The other reduction pathways are assimilatory nitrate reduction and dissimilatory nitrate reduction both for conversion to ammonia, and denitrification. Denitrification is a respiration in which nitrate or nitrite is reduced as a terminal electron acceptor under low oxygen or anoxic conditions, producing gaseous nitrogen compounds (N2, NO and N2O) to the atmosphere. The two oxidation pathways are nitrification and anaerobic ammonium oxidation (anammox). Nitrification is the oxidation of ammonia (NH3) with oxygen into nitrite followed by the oxidation of nitrite into nitrate. The first step is performed by ammonia-oxidizing microorganisms (e.g., Nitrosomonas and Nitrosococcus) and the second step by nitrite-oxidizing microorganisms (e.g., Nitrobacter). Anammox is a biochemical process of oxidizing ammonium (NH4+) into dinitrogen gas (N2) using nitrite as an electron acceptor. It occurs in the anammoxosome, a membrane bound compartment inside the cytoplasm, of anammox bacteria (e.g., Planctomycetes).
